AGORA2 Escherichia coli 0 1304: Ubiquinone and other terpenoid-quinone biosynthesis
Organism: Escherichia coli 0 1304
28 reactions and 18 genes.

- 2-Octaprenyl-3-methyl-6-methoxy-1,4-benzoquinone + NADPH + O2 → H2O + NADP+ + 2-Octaprenyl-3-methyl-5-hydroxy-6-methoxy-1,4-benzoquinone in the cytosol. oxidoreductase (EC 1.14.13.-), encoded by 1005441.3.860_16.peg.
- S-Adenosyl-L-methionine + 2-Octaprenyl-3-methyl-5-hydroxy-6-methoxy-1,4-benzoquinone ⇌ S-Adenosyl-L-homocysteine + Ubiquinone-8 in the cytosol. 3-demethylubiquinone-9 3-o-methyltransferase (EC 2.1.1.64), encoded by 1005441.3.3108_11.peg or 1005441.3.3108_11.peg.
- S-Adenosyl-L-homocysteine + Menaquinol 7 + NADP+ → 2-Demethylmenaquinone 7 + S-Adenosyl-L-methionine + NADPH in the cytosol. S-adenosylmethione,2-demthylmenaquinone methyltransferase (menaquinone 7), no gene assigned.
- 2-Demethylmenaquinone 7 + CO2 + NADH + Diphosphate → 1,4-Dihydroxy-2-naphthoate + all-trans-Heptaprenyl diphosphate + NAD+ in the cytosol. 1,4-dihydroxy-2-naphthoate polyprenyltransferase (EC 2.5.1.74), no gene assigned.
- 1,4-Dihydroxy-2-naphthoate + Phytyl diphosphate ⇌ CO2 + Demethylphylloquinone + H+ + Diphosphate in the cytosol. 1,4-dihydroxy-2-naphthoate octaprenyltransferase (EC 2.5.1.74), encoded by WP_001308187.1.
- 1,4-Dihydroxy-2-naphthoate + all-trans-Octaprenyl diphosphate → 2-Demethylmenaquinone 8 + CO2 + H+ + Diphosphate in the cytosol. 1,4-dihydroxy-2-naphthoate octaprenyltransferase, encoded by 1005441.3.4958.peg.
- 2-Demethylmenaquinone 8 + S-Adenosyl-L-methionine ⇌ S-Adenosyl-L-homocysteine + H+ + Menaquinone 8 in the cytosol. S-adenosylmethione:2-demthylmenaquinone methyltransferase (menaquinone 8), encoded by 1005441.3.4850.peg.
- 1,4-Dihydroxy-2-naphthoate + H+ + all-trans-Octaprenyl diphosphate → 2-Demethylmenaquinol 8 + CO2 + Diphosphate in the cytosol. 1,4-dihydroxy-2-naphthoate octaprenyltransferase (EC 2.5.1.74), encoded by WP_001308187.1.
- 2-Demethylmenaquinol 8 + S-Adenosyl-L-methionine → S-Adenosyl-L-homocysteine + H+ + Menaquinol 8 in the cytosol. S-adenosylmethione:2-demthylmenaquinole methyltransferase (menaquinone 8) (EC 2.1.1.163), no gene assigned.
- 2-Octaprenyl-3-methyl-5-hydroxy-6-methoxy-1,4-benzoquinol + S-Adenosyl-L-methionine → S-Adenosyl-L-homocysteine + H+ + Ubiquinol-8 in the cytosol. 3-Dimethylubiquinonol 3-methyltransferase (EC 2.1.1.64), no gene assigned.
- 2-Octaprenyl-6-hydroxyphenol + S-Adenosyl-L-methionine → 2-Octaprenyl-6-methoxyphenol + S-Adenosyl-L-homocysteine + H+ in the cytosol. 2-octaprenyl-6-hydroxyphenol methylase (EC 2.1.1.222, 2.1.1.64), encoded by 1005441.3.3108_11.peg or 1005441.3.3108_11.peg.
- 2-Octaprenyl-6-methoxyphenol + O2 → 2-Octaprenyl-6-methoxy-1,4-benzoquinone + H2O in the cytosol. 2-octaprenyl-6-methoxyphenol hydroxylase (EC 1.14.13.-), encoded by 1005441.3.3805.peg.
- 2-Octaprenyl-6-methoxyphenol + 2 ATP + 3 H2O + NAD+ → 2-Octaprenyl-6-methoxy-1,4-benzoquinol + 2 ADP + 3 H+ + NADH + 2 phosphate in the cytosol. 2-octaprenyl-6-methoxyphenol hydroxylase (anaerobic) (EC 1.14.13.-), no gene assigned.
- 2-Octaprenyl-6-methoxy-1,4-benzoquinol + S-Adenosyl-L-methionine → 2-Octaprenyl-3-methyl-6-methoxy- 1,4-benzoquinol + S-Adenosyl-L-homocysteine + H+ in the cytosol. 2-Octaprenyl-6-methoxy-benzoquinol methylase (EC 2.1.1.201), no gene assigned.
- 2-Octaprenyl-3-methyl-6-methoxy- 1,4-benzoquinol + 2 ATP + 3 H2O + NAD+ → 2-Octaprenyl-3-methyl-5-hydroxy-6-methoxy-1,4-benzoquinol + 2 ADP + 3 H+ + NADH + 2 phosphate in the cytosol. 2-Octaprenyl-3-methyl-6-methoxy-1,4-benzoquinol hydroxylase (anaerobic) (EC 1.14.13.-), no gene assigned.
- chorismate → 4-hydroxybenzoate + Pyruvate in the cytosol. Chorismate pyruvate lyase (EC 4.1.3.40), encoded by 1005441.3.5074_1.peg.
- 4-hydroxybenzoate + all-trans-Octaprenyl diphosphate → 3-Octaprenyl-4-hydroxybenzoate + Diphosphate in the cytosol. Hydroxybenzoate octaprenyltransferase (EC 2.5.1.39), encoded by 1005441.3.5075_4.peg.
- 3-Octaprenyl-4-hydroxybenzoate + H+ → 2-Octaprenylphenol + CO2 in the cytosol. Octaprenyl-hydroxybenzoate decarboxylase (EC 4.1.1.-), encoded by 1005441.3.4858_6.peg.
- 2-Octaprenylphenol + 2 ATP + 3 H2O + NAD+ → 2-Octaprenyl-6-hydroxyphenol + 2 ADP + 3 H+ + NADH + 2 phosphate in the cytosol. 2-Octaprenylphenol hydroxylase (anaerobic), no gene assigned.
- 2-Oxoglutarate + H+ + Isochorismate ⇌ 2-Succinyl-6-hydroxy-2,4-cyclohexadiene-1-carboxylate + CO2 + Pyruvate in the cytosol. 2 succinyl 6 hydroxy 2 4 cyclohexadiene 1 carboxylate synthase (EC 4.2.99.20, 2.2.1.9), no gene assigned.
- 2-Succinyl-6-hydroxy-2,4-cyclohexadiene-1-carboxylate → H2O + o-Succinylbenzoate in the cytosol. O-succinylbenzoate-CoA synthase (EC 4.2.1.-), encoded by 1005441.3.3142.peg.
- ATP + CoA + o-Succinylbenzoate → AMP + Diphosphate + O-Succinylbenzoyl-CoA in the cytosol. o-succinylbenzoate-CoA ligase (EC 6.2.1.26), encoded by 1005441.3.3141.peg.
- H+ + O-Succinylbenzoyl-CoA → 1,4-Dihydroxy-2-naphthoyl-CoA + H2O in the cytosol. 1,4-dihydroxy-2-naphthoyl-CoA synthase, encoded by BD88_RS10510.
- 1,4-Dihydroxy-2-naphthoyl-CoA + H2O → CoA + 1,4-Dihydroxy-2-naphthoate + H+ in the cytosol. 1,4-dihydroxy-2-naphthoyl-CoA hydrolase, encoded by 1005441.3.2377.peg.
- O-Succinylbenzoyl-CoA → CoA + 1,4-Dihydroxy-2-naphthoate in the cytosol. naphthoate synthase (EC 4.1.3.36), encoded by 1005441.3.3143.peg.
- chorismate ⇌ Isochorismate in the cytosol. isochorismate synthase (EC 5.4.99.6), encoded by 1005441.3.785.peg or 1005441.3.3146.peg.
- 2-Oxoglutarate + H+ + Isochorismate → 2-Succinyl-5-enolpyruvyl-6-hydroxy-3-cyclohexene-1-carboxylate + CO2 in the cytosol. 2-succinyl-5-enolpyruvyl-6-hydroxy-3-cyclohexene-1-carboxylic-acid synthase (EC 2.2.1.9), encoded by 1005441.3.3145.peg.
- 2-Succinyl-5-enolpyruvyl-6-hydroxy-3-cyclohexene-1-carboxylate → 2-Succinyl-6-hydroxy-2,4-cyclohexadiene-1-carboxylate + Pyruvate in the cytosol. 2-succinyl-6-hydroxy-2,4-cyclohexadiene-1-carboxylate synthase (EC 4.2.99.20), encoded by 1005441.3.3144.peg.

Genes: 1005441.3.860_16.peg, 1005441.3.3805.peg, 1005441.3.4850.peg, 1005441.3.5074_1.peg, WP_001308187.1, 1005441.3.4958.peg, BD88_RS10510, 1005441.3.3108_11.peg, 1005441.3.5075_4.peg, 1005441.3.785.peg, 1005441.3.3146.peg, 1005441.3.2377.peg, 1005441.3.3143.peg, 1005441.3.4858_6.peg, 1005441.3.3145.peg, 1005441.3.3144.peg, 1005441.3.3141.peg, 1005441.3.3142.peg